One subsystem of Streptomyces coelicolor A3(2) (jmcamza/biotech-strains-gems), a genome-scale metabolic model of Streptomyces coelicolor: 7 reactions and 13 genes.
The model file names no subsystems; reactions are grouped by the subsystem or pathway that their identifiers have in BiGG, VMH, KEGG or MetaCyc, so a group may be only a fragment of its pathway.

1. Glycerol-3-phosphate dehydrogenase (FAD), EC 1.1.99.5
   FAD + Glycerol 3-phosphate => Dihydroxyacetone phosphate + FADH2  (cytosol)
   Genes: NP_625936.1

2. Gamma-hydroxybutyrate dehydrogenase (NADPH), EC 1.1.1.-, 1.1.1.
   H+ + NADPH + Succinic semialdehyde <=> Gamma-hydroxybutyrate + NADP+  (cytosol)
   Genes: NP_625206.1

3. Isobutyryl-CoA mutase, EC 5.4.99.13
   Butanoyl-CoA <=> Isobutyryl-CoA  (cytosol)
   Genes: NP_628957.1 and NP_630903.1

4. Inositol 2-dehydrogenase, EC 1.1.1.18
   Myo-Inositol + NAD+ => H+ + NADH + 2-Inosose  (cytosol)
   Genes: NP_624605.1 or NP_630355.1 or NP_631310.1

5. 3-oxoacid CoA-transferase (Succinyl-CoA: acetoacetate), EC 2.8.3.5
   Acetoacetate + Succinyl-CoA => Acetoacetyl-CoA + Succinate  (cytosol)
   Genes: NP_630775.1 and NP_630776.1

6. Fumarate reductase / succinate dehydrogenase (irreversible) (periplasmic, membrane potential dissipating)
   Menaquinone 8 [cytosol] + Succinate [cytosol] + 2 H+ [periplasm] => Fumarate [cytosol] + 2 H+ [cytosol] + Menaquinol 8 [cytosol]
   Genes: NP_625220.1 and NP_625221.1 and NP_625222.1

7. Pyruvate,phosphate dikinase., EC 2.7.9.1
   ATP + Phosphate + Pyruvate => AMP + H+ + Phosphoenolpyruvate + Diphosphate  (cytosol)
   Genes: NP_626736.1

Genes: NP_625220.1, NP_625221.1, NP_625222.1, NP_625936.1, NP_625206.1, NP_628957.1, NP_630903.1, NP_624605.1, NP_630355.1, NP_631310.1, NP_630775.1, NP_630776.1, NP_626736.1

Subsystem: Central Metabolism